Cardiolipin Biosynthesis CL(i-14:0/15:0/18:0/18:0) (SMP0680866)

Organism: Rattus norvegicus
Category: Metabolite Pathway / Metabolic
Propagated by homology from SMP0233012

Summary:
Cardiolipin (CL) is an important component of the inner mitochondrial membrane where it constitutes about 20% of the total lipid composition. It is essential for the optimal function of numerous enzymes that are involved in mitochondrial energy metabolism (Wikipedia). Cardiolipin biosynthesis occurs mainly in the mitochondria, but there also exists an alternative synthesis route for CDP-diacylglycerol that takes place in the endoplasmic reticulum. This second route may supplement this pathway. All membrane-localized enzymes are coloured dark green in the image. First, dihydroxyacetone phosphate (or glycerone phosphate) from glycolysis is used by the cytosolic enzyme glycerol-3-phosphate dehydrogenase [NAD(+)] to synthesize sn-glycerol 3-phosphate. Second, the mitochondrial outer membrane enzyme glycerol-3-phosphate acyltransferase esterifies an acyl-group to the sn-1 position of sn-glycerol 3-phosphate to form 1-acyl-sn-glycerol 3-phosphate (lysophosphatidic acid or LPA). Third, the enzyme 1-acyl-sn-glycerol-3-phosphate acyltransferase converts LPA into phosphatidic acid (PA or 1,2-diacyl-sn-glycerol 3-phosphate) by esterifying an acyl-group to the sn-2 position of the glycerol backbone. PA is then transferred to the inner mitochondrial membrane to continue cardiolipin synthesis. Fourth, magnesium-dependent phosphatidate cytidylyltransferase catalyzes the conversion of PA into CDP-diacylglycerol. Fifth, CDP-diacylglycerol--glycerol-3-phosphate 3-phosphatidyltransferase synthesizes phosphatidylglycerophosphate (PGP). Sixth, phosphatidylglycerophosphatase and protein-tyrosine phosphatase dephosphorylates PGP to form phosphatidylglycerol (PG). Last, cardiolipin synthase catalyzes the synthesis of cardiolipin by transferring a phosphatidyl group from a second CDP-diacylglycerol to PG. It requires a divalent metal cation cofactor.

References:
PMID 15057822, PMID 22673903, PMID 15489334, PMID 15632090